Fructose and mannose metabolism in Achromobacter xylosoxidans A8
Subsystem of AGORA2 Achromobacter xylosoxidans A8, a genome-scale metabolic model of Achromobacter xylosoxidans A8, version 2.01. It holds 10 reactions and 12 genes.

1. D-Fructose 1-Phosphate D-Glyceraldehyde-3-Phosphate-Lyase, EC 4.1.2.13
   D-Fructose 1-phosphate ⇌ Dihydroxyacetone phosphate + D-Glyceraldehyde  (cytosol)
   Genes: g.3268.peg.4657
   Rhea 30854; KEGG R02568; MetaNetX MNXR99460

2. L-fuculose 1-phosphate aldolase, EC 4.1.2.17
   L-Fuculose 1-phosphate ⇌ Dihydroxyacetone phosphate + (S)-lactaldehyde  (cytosol)
   Genes: g.3268.peg.3720
   MetaNetX MNXR82812

3. Rhamnulose-1-phosphate aldolase, EC 4.1.2.19
   L-Rhamnulose 1-phosphate ⇌ Dihydroxyacetone phosphate + (S)-lactaldehyde  (cytosol)
   Genes: g.3268.peg.4811
   MetaNetX MNXR84117

4. Triokinase, EC 2.7.1.28
   ATP + D-Glyceraldehyde → ADP + Glyceraldehyde 3-phosphate + H+  (cytosol)
   Genes: g.3268.peg.6008 or g.3268.peg.6334
   KEGG R01059; MetaNetX MNXR104940

5. Mannose-1-Phosphate Guanylyltransferase (GDP), EC 2.7.7.22
   GDP + H+ + D-Mannose 1-phosphate → GDP-alpha-D-mannose(2-) + phosphate  (cytosol)
   Genes: ((g.3268.peg.3433)) or ((g.3268.peg.3433))
   Rhea 12908; KEGG R00883; MetaNetX MNXR101376

6. GDP-D-Mannose Dehydratase, EC 4.2.1.47
   GDP-alpha-D-mannose(2-) → GDP-4-dehydro-6-deoxy-alpha-D-mannose(2-) + H2O  (cytosol)
   Genes: g.3268.peg.3432
   Rhea 23823; KEGG R00888; MetaNetX MNXR100377

7. GDP-L-Fucose Synthase, EC 1.1.1.271
   GDP-4-dehydro-6-deoxy-alpha-D-mannose(2-) + H+ + NADPH → GDP-L-fucose(2-) + NADP+  (cytosol)
   Genes: g.3268.peg.3555
   Rhea 18888; KEGG R05692; MetaNetX MNXR100108

8. Mannose-6-Phosphate Isomerase, EC 5.3.1.8
   D-Mannose 6-phosphate ⇌ D-Fructose 6-phosphate  (cytosol)
   Genes: g.3268.peg.1614 or g.3268.peg.4768
   KEGG R01819; MetaNetX MNXR101382

9. D-Fructose-6-phosphate D-erythrose-4-phosphate-lyase, EC 4.1.2.22
   D-Fructose 6-phosphate + phosphate → Acetyl phosphate + D-Erythrose 4-phosphate + H2O  (cytosol)
   Genes: g.3268.peg.4811
   MetaNetX MNXR84793

10. xylose isomerase, EC 5.3.1.5
   D-glucose ⇌ D-Fructose  (cytosol)
   Genes: g.3268.peg.3818 or g.3268.peg.5167
   MetaNetX MNXR93649